One subsystem of Lu2019 - Genome scale metabolic model for Saccharomyces cerevisiae - yeastGEM8.5.0 (BioModels BIOMD0000001063), a genome-scale metabolic model of Saccharomyces cerevisiae: 52 reactions and 37 genes.
The model assigns no subsystems; reactions are grouped by the KEGG pathway of their KEGG reaction, so a group may be only a fragment of its pathway.

- CMP + H2O → cytidine + phosphate in the cytoplasm. 5'-nucleotidase (CMP) (EC 3.1.3.-), encoded by PHM8 or SDT1. PMID 11934891, 23670538. KEGG R00511; MetaNetX MNXR102034.
- cytidine + H+ + H2O → ammonium + uridine in the cytoplasm. cytidine deaminase (EC 3.5.4.5), encoded by CDD1. KEGG R01878; MetaNetX MNXR97039.
- ATP + uridine → ADP + H+ + UMP in the cytoplasm. uridine kinase (ATP:uridine) (EC 2.7.1.48), encoded by DAS2 or URK1. KEGG R00964; MetaNetX MNXR105162.
- H2O + UMP → phosphate + uridine in the cytoplasm. 5'-nucleotidase (UMP) (EC 3.1.3.-), encoded by PHM8 or SDT1. PMID 11934891, 23670538. KEGG R00963; MetaNetX MNXR102032.
- GTP + uridine → GDP + H+ + UMP in the cytoplasm. uridine kinase (GTP:uridine) (EC 2.7.1.48), encoded by DAS2 or URK1. KEGG R00968; MetaNetX MNXR105163.
- ATP + UMP → ADP + UDP in the cytoplasm. UMP kinase (EC 2.7.4.14), encoded by URA6. KEGG R00158; MetaNetX MNXR105118.
- H2O + uridine → D-ribose + uracil in the cytoplasm. uridine hydrolase (EC 3.2.2.3), encoded by URH1. PMID 23670538. KEGG R01080; MetaNetX MNXR105161.
- PRPP + uracil → diphosphate + UMP in the cytoplasm. uracil phosphoribosyltransferase (EC 2.4.2.9), encoded by FUR1. KEGG R00966; MetaNetX MNXR105142.
- phosphate + uridine ⇌ alpha-D-ribose 1-phosphate(2-) + uracil in the cytoplasm. pyrimidine-nucleoside phosphorylase (uracil), no gene assigned. KEGG R01876; MetaNetX MNXR103377.
- cytidine + GTP → CMP + GDP + H+ in the cytoplasm. cytidine kinase (GTP) (EC 2.7.1.48), encoded by URK1. KEGG R00517; MetaNetX MNXR97042.
- 2 ATP + bicarbonate + H2O + L-glutamine → 2 ADP + carbamoyl phosphate + 2 H+ + L-glutamate + phosphate in the cytoplasm. carbamoyl-phosphate synthase (glutamine-hydrolysing) (EC 2.1.3.2, 6.3.5.5), encoded by URA2 and CPA2 and CPA1. KEGG R00575; MetaNetX MNXR96485.
- carbamoyl phosphate + L-aspartate → H+ + N-carbamoyl-L-aspartate + phosphate in the cytoplasm. aspartate carbamoyltransferase (EC 2.1.3.2, 6.3.5.5), encoded by URA2. KEGG R01397; MetaNetX MNXR96080.
- (S)-dihydroorotate + H2O ⇌ H+ + N-carbamoyl-L-aspartate in the cytoplasm. dihydroorotase (EC 3.5.2.3), encoded by URA4. PMID 2897615. KEGG R01993; MetaNetX MNXR97428.
- cytosine + H+ + H2O → ammonium + uracil in the cytoplasm. cytosine deaminase (EC 3.5.4.1), encoded by FCY1. KEGG R00974; MetaNetX MNXR96927.
- dCMP + H+ + H2O ⇌ ammonium + dUMP in the cytoplasm. dCMP deaminase (EC 3.5.4.12), encoded by DCD1. KEGG R01663; MetaNetX MNXR97185.
- 5,10-methylenetetrahydrofolate + dUMP → dihydrofolic acid + dTMP in the cytoplasm. thymidylate synthase (EC 2.1.1.45), encoded by CDC21. KEGG R02101; MetaNetX MNXR104889.
- ATP + dTMP → ADP + dTDP in the cytoplasm. dTMP kinase (EC 2.7.4.9), encoded by CDC8. KEGG R02094; MetaNetX MNXR97804.
- ATP + dTDP → ADP + dTTP in the cytoplasm. nucleoside diphosphate kinase (EC 2.7.4.6), encoded by YNK1. KEGG R02093; MetaNetX MNXR101937.
- dTMP + H2O → phosphate + thymidine in the cytoplasm. 5'-nucleotidase (dTMP), no gene assigned. KEGG R01569; MetaNetX MNXR102035.
- ATP + thymidine → ADP + dTMP + H+ in the cytoplasm. thymidine kinase (ATP:thymidine), no gene assigned. KEGG R01567; MetaNetX MNXR104885.
- ATP + dUMP → ADP + dUDP in the cytoplasm. uridylate kinase (dUMP) (EC 2.7.4.14), encoded by URA6. KEGG R02098; MetaNetX MNXR105160.
- ATP + dUDP ⇌ ADP + dUTP in the cytoplasm. nucleoside diphosphate kinase (EC 2.7.4.6), encoded by YNK1. KEGG R02331; MetaNetX MNXR101938.
- dUTP + H2O → diphosphate + dUMP + H+ in the cytoplasm. dUTP diphosphatase (EC 3.6.1.23), encoded by HAM1 or DUT1. KEGG R02100; MetaNetX MNXR97822.
- dUMP + H2O → 2'-deoxyuridine + phosphate in the cytoplasm. 5'-nucleotidase (dUMP), no gene assigned. KEGG R02102; MetaNetX MNXR102028.
- 2'-deoxyuridine + ATP → ADP + dUMP + H+ in the cytoplasm. deoxyuridine kinase (ATP:deoxyuridine), no gene assigned. KEGG R02099; MetaNetX MNXR97817.
- (S)-dihydroorotate + fumarate → orotate + succinate in the cytoplasm. dihydoorotic acid dehydrogenase (EC 1.3.98.1), encoded by URA1. PMID 1409592. KEGG R01867; MetaNetX MNXR97425.
- diphosphate + orotidine 5'-(dihydrogen phosphate) ⇌ orotate + PRPP in the cytoplasm. orotate phosphoribosyltransferase (EC 2.4.2.10), encoded by URA5 or URA10. KEGG R01870; MetaNetX MNXR102231.
- H2O + UDP → H+ + phosphate + UMP in the cytoplasm. nucleoside diphosphatase (EC 3.6.1.5), encoded by YND1. PMID 10409709. KEGG R00155; MetaNetX MNXR101931.
- H2O + UDP → H+ + phosphate + UMP in the Golgi. nucleoside diphosphatase (EC 3.6.1.42), encoded by GDA1. KEGG R00155; MetaNetX MNXR101931.
- ATP + UDP → ADP + UTP in the cytoplasm. nucleoside-diphosphate kinase (ATP:UDP) (EC 2.7.4.6), encoded by YNK1. KEGG R00156; MetaNetX MNXR101935.
- ATP + H2O + L-glutamine + UTP → ADP + CTP + 2 H+ + L-glutamate + phosphate in the cytoplasm. CTP synthase (glutamine) (EC 6.3.4.2), encoded by URA7 or URA8. KEGG R00573; MetaNetX MNXR96945.
- CTP + H2O → CDP + H+ + phosphate in the cytoplasm. nucleoside triphosphatase (EC 3.6.1.5), encoded by YND1. KEGG R00569; MetaNetX MNXR102045.
- CDP + H2O → CMP + H+ + phosphate in the cytoplasm. nucleoside diphosphatase (EC 3.6.1.5), encoded by YND1. KEGG R00514; MetaNetX MNXR96559.
- ATP + CDP → ADP + CTP in the cytoplasm. nucleoside diphosphate kinase (EC 2.7.4.6), encoded by YNK1. KEGG R00570; MetaNetX MNXR101936.
- CTP + H+ + TRX1 → dCTP + H2O + TRX1 disulphide in the cytoplasm. ribonucleoside-triphosphate reductase (CTP), encoded by TRX2. KEGG R02022; MetaNetX MNXR104076. alternative MetaNetX ID MNXR137378 (PR #220) | model.S(601,742) curated (PR #222)
- dCTP + H+ + H2O → ammonium + dUTP in the cytoplasm. dCTP deaminase (EC 3.5.4.12), encoded by DCD1. KEGG R02325; MetaNetX MNXR97201.
- NADPH + TRX1 disulphide → NADP(+) + TRX1 in the cytoplasm. thioredoxin reductase (NADPH) (EC 1.8.1.9), encoded by (TRR1 and TRX2) or (TRR1 and TRX1) or TRR1. KEGG R02016; MetaNetX MNXR104766. alternative MetaNetX ID MNXR137353 (PR #220) | model.S(601,796) curated (PR #222)
- H+ + UTP + TRX1 → dUTP + H2O + TRX1 disulphide in the cytoplasm. ribonucleoside-triphosphate reductase (UTP), encoded by TRX2. KEGG R02023; MetaNetX MNXR104079. alternative MetaNetX ID MNXR137379 (PR #220) | model.S(601,744) curated (PR #222)
- CDP + H+ + TRX1 → dCDP + H2O + TRX1 disulphide in the cytoplasm. ribonucleotide reductase (EC 1.17.4.1), encoded by RNR1 or RNR4 or RNR3 or RNR2. KEGG R02024; MetaNetX MNXR104064. alternative MetaNetX ID MNXR137339 (PR #220) | model.S(601,747) curated (PR #222)
- ATP + dCDP → ADP + dCTP in the cytoplasm. nucleoside diphosphate kinase (EC 2.7.4.6), encoded by YNK1. KEGG R02326; MetaNetX MNXR101939.
- ATP + dCMP ⇌ ADP + dCDP in the cytoplasm. cytidylate kinase (dCMP), no gene assigned. KEGG R01665; MetaNetX MNXR97053.
- ammonium + ATP + UTP → ADP + CTP + 2 H+ + phosphate in the cytoplasm. CTP synthase (NH3) (EC 6.3.4.2), encoded by URA7 or URA8. KEGG R00571; MetaNetX MNXR96944.
- H2O + UTP → H+ + phosphate + UDP in the cytoplasm. nucleoside triphosphatase (EC 3.6.1.5), encoded by YND1. PMID 10409709. KEGG R00159; MetaNetX MNXR101933.
- H+ + orotidine 5'-(dihydrogen phosphate) → CO2 + UMP in the cytoplasm. orotidine-5'-phosphate decarboxylase (EC 4.1.1.23), encoded by URA3. KEGG R00965; MetaNetX MNXR102190.
- CDP + H+ + TRX1 → dCDP + H2O + TRX1 disulphide in the nucleus. ribonucleotide reductase (EC 1.17.4.1), encoded by RNR1 or RNR4 or RNR3 or RNR2. KEGG R02024; MetaNetX MNXR104064. alternative MetaNetX ID MNXR137339 (PR #220) | model.S(607,748) curated (PR #222)
- NADPH + TRX1 disulphide → NADP(+) + TRX1 in the mitochondrion. thioredoxin reductase (NADPH) (EC 1.8.1.7, 1.8.1.9), encoded by (TRX3 and TRR2) or (TRX3 and GLR1). PMID 15701801. KEGG R02016; MetaNetX MNXR104766. alternative MetaNetX ID MNXR137353 (PR #220) | model.S(606,797) curated (PR #222)
- ATP + UMP → ADP + UDP in the nucleus. UMP kinase (EC 2.7.4.14), encoded by URA6. KEGG R00158; MetaNetX MNXR105118.
- ATP + dUMP → ADP + dUDP in the nucleus. uridylate kinase (dUMP) (EC 2.7.4.14), encoded by URA6. KEGG R02098; MetaNetX MNXR105160.
- dCMP + H2O → deoxycytidine + phosphate in the cytoplasm. 5'-nucleotidase (dCMP), no gene assigned. KEGG R01664; MetaNetX MNXR102033.
- deoxycytidine + H+ + H2O → 2'-deoxyuridine + ammonium in the cytoplasm. deoxycytidine deaminase (EC 3.5.4.5), encoded by CDD1. KEGG R02485; MetaNetX MNXR97207.
- ATP + CMP → ADP + CDP in the cytoplasm. cytidylate kinase (CMP), no gene assigned. KEGG R00512; MetaNetX MNXR97047.
- H2O + 3'-UMP → phosphate + uridine in the cytoplasm. Uridine 3'-monophosphate phosphohydrolase (EC 3.1.3.6), no gene assigned. KEGG R01877; MetaNetX MNXR94932. added after the Biolog update (PR #149); rhea:27890;3'-UMP_P Source

Subsystem: Pyrimidine metabolism